Cardiolipin Biosynthesis CL(18:1(11Z)/18:1(11Z)/18:1(11Z)/18:1(11Z)) (SMP0070435, PW071451)

Organism: Mus musculus
Category: Metabolic
Propagated by homology from PW029416

Reactions
1. NADH + Dihydroxyacetone phosphate + Hydrogen Ion => NAD + Glycerol 3-phosphate; catalyst: Glycerol-3-phosphate dehydrogenase [NAD(+)], cytoplasmic (Gpd1)
2. Glycerol 3-phosphate + cis-Vaccenoyl-CoA => Coenzyme A + LPA(18:1(11Z)/0:0); catalyst: Glycerol-3-phosphate acyltransferase 1, mitochondrial (Gpam)
3. LPA(18:1(11Z)/0:0) + cis-Vaccenoyl-CoA => Coenzyme A + PA(18:1(11Z)/18:1(11Z)); catalyst: 1-acyl-sn-glycerol-3-phosphate acyltransferase epsilon (Agpat5)
4. Transport: PA(18:1(11Z)/18:1(11Z)) [Mitochondrial Outer Membrane] => PA(18:1(11Z)/18:1(11Z)) [Mitochondrial Inner Membrane]
5. Cytidine triphosphate + PA(18:1(11Z)/18:1(11Z)) => Pyrophosphate + CDP-DG(18:1(11Z)/18:1(11Z)); catalyst: Phosphatidate cytidylyltransferase 2 (Cds2); EC 2.7.7.41
6. CDP-DG(18:1(11Z)/18:1(11Z)) + Glycerol 3-phosphate => Cytidine monophosphate + PGP(18:1(11Z)/18:1(11Z)); catalyst: CDP-diacylglycerol--glycerol-3-phosphate 3-phosphatidyltransferase, mitochondrial (Pgs1); EC 2.7.8.5
7. Water + PGP(18:1(11Z)/18:1(11Z)) => Phosphate + PG(18:1(11Z)/18:1(11Z)); catalyst: Phosphatidylglycerophosphatase and protein-tyrosine phosphatase 1 (Ptpmt1)
8. CDP-DG(18:1(11Z)/18:1(11Z)) + PG(18:1(11Z)/18:1(11Z)) => Cytidine monophosphate + CL(18:1(11Z)/18:1(11Z)/18:1(11Z)/18:1(11Z)); catalyst: Cardiolipin synthase (CMP-forming) (Crls1)

Linked pathways
Glycolysis via Dihydroxyacetone phosphate

Proteins
Glycerol-3-phosphate acyltransferase 1, mitochondrial (Gpam, Q61586); Phosphatidylglycerophosphatase and protein-tyrosine phosphatase 1 (Ptpmt1, Q66GT5); CDP-diacylglycerol--glycerol-3-phosphate 3-phosphatidyltransferase, mitochondrial (Pgs1, Q8BHF7); Phosphatidate cytidylyltransferase 2 (Cds2, Q99L43); 1-acyl-sn-glycerol-3-phosphate acyltransferase epsilon (Agpat5, Q9D1E8); Cardiolipin synthase (CMP-forming) (Crls1, Q80ZM8); Glycerol-3-phosphate dehydrogenase [NAD(+)], cytoplasmic (Gpd1, P13707)

Metabolites
CDP-DG(18:1(11Z)/18:1(11Z)); CL(18:1(11Z)/18:1(11Z)/18:1(11Z)/18:1(11Z)); Coenzyme A; Cytidine monophosphate; Cytidine triphosphate; Dihydroxyacetone phosphate; Glycerol 3-phosphate; Hydrogen Ion; LPA(18:1(11Z)/0:0); NAD; NADH; PA(18:1(11Z)/18:1(11Z)); PG(18:1(11Z)/18:1(11Z)); PGP(18:1(11Z)/18:1(11Z)); Phosphate; Pyrophosphate; Water; cis-Vaccenoyl-CoA

Summary
Cardiolipin (CL) is an important component of the inner mitochondrial membrane where it constitutes about 20% of the total lipid composition. It is essential for the optimal function of numerous enzymes that are involved in mitochondrial energy metabolism (Wikipedia). Cardiolipin biosynthesis occurs mainly in the mitochondria, but there also exists an alternative synthesis route for CDP-diacylglycerol that takes place in the endoplasmic reticulum. This second route may supplement this pathway. All membrane-localized enzymes are coloured dark green in the image. First, dihydroxyacetone phosphate (or glycerone phosphate) from glycolysis is used by the cytosolic enzyme glycerol-3-phosphate dehydrogenase [NAD(+)] to synthesize sn-glycerol 3-phosphate. Second, the mitochondrial outer membrane enzyme glycerol-3-phosphate acyltransferase esterifies an acyl-group to the sn-1 position of sn-glycerol 3-phosphate to form 1-acyl-sn-glycerol 3-phosphate (lysophosphatidic acid or LPA). Third, the enzyme 1-acyl-sn-glycerol-3-phosphate acyltransferase converts LPA into phosphatidic acid (PA or 1,2-diacyl-sn-glycerol 3-phosphate) by esterifying an acyl-group to the sn-2 position of the glycerol backbone. PA is then transferred to the inner mitochondrial membrane to continue cardiolipin synthesis. Fourth, magnesium-dependent phosphatidate cytidylyltransferase catalyzes the conversion of PA into CDP-diacylglycerol. Fifth, CDP-diacylglycerol--glycerol-3-phosphate 3-phosphatidyltransferase synthesizes phosphatidylglycerophosphate (PGP). Sixth, phosphatidylglycerophosphatase and protein-tyrosine phosphatase dephosphorylates PGP to form phosphatidylglycerol (PG). Last, cardiolipin synthase catalyzes the synthesis of cardiolipin by transferring a phosphatidyl group from a second CDP-diacylglycerol to PG. It requires a divalent metal cation cofactor.

References
PMID 22409430